Reactions with no subsystem in Pseudomonas fluorescens (part 3 of 4)
Subsystem of Pseudomonas fluorescens PfO-1 SEED model (ModelSEED/ProjectNotebooks), a genome-scale metabolic model of Pseudomonas fluorescens. It holds 772 reactions and 557 genes.

- NADPH + H+ + 8-methyl-3-oxo-decanoyl-ACP ⇌ NADP + 8-methyl-3-hydroxy-decanoyl-ACP in the cytosol. 8-methyl-3-oxo-decanoyl-ACP:NADP+ oxidoreductase (EC 1.1.1.0), encoded by peg.1796 or peg.336 or peg.3512 or peg.3849 or peg.4415 or peg.5488.
- 8-methyl-3-hydroxy-decanoyl-ACP ⇌ H2O + 8-methyl-trans-dec-2-enoyl-ACP in the cytosol. 8-methyl-3-hydroxy-decanoyl-ACP hydro-lyase (EC 4.2.1.0), encoded by peg.1169.
- NADH + H+ + 8-methyl-trans-dec-2-enoyl-ACP → NAD + 8-methyl-decanoyl-ACP in the cytosol. 8-methyl-trans-dec-2-enoyl-ACP:NAD+ oxidoreductase (A-specific) (EC 1.3.1.0), encoded by peg.2337.
- H+ + Malonyl-acyl-carrierprotein- + 8-methyl-decanoyl-ACP → CO2 + ACP + 10-methyl-3-oxo-dodecanoyl-ACP in the cytosol. 8-methyl-decanoyl-ACP:malonyl-[acyl-carrier-protein] C-acyltransferase (decarboxylating) (EC 2.3.1.0), encoded by (peg.1602 and peg.4057 and peg.4058) or (peg.1602 and peg.4413).
- NADPH + H+ + 10-methyl-3-oxo-dodecanoyl-ACP ⇌ NADP + 10-methyl-3-hydroxy-dodecanoyl-ACP in the cytosol. 10-methyl-3-oxo-dodecanoyl-ACP:NADP+ oxidoreductase (EC 1.1.1.0), encoded by peg.1796 or peg.336 or peg.3512 or peg.3849 or peg.4415 or peg.5488.
- 10-methyl-3-hydroxy-dodecanoyl-ACP ⇌ H2O + 10-methyl-trans-dodec-2-enoyl-ACP in the cytosol. 10-methyl-3-hydroxy-dodecanoyl-ACP hydro-lyase (EC 4.2.1.0), encoded by peg.1169.
- NADH + H+ + 10-methyl-trans-dodec-2-enoyl-ACP → NAD + 10-methyl-dodecanoyl-ACP in the cytosol. 10-methyl-trans-dodec-2-enoyl-ACP:NAD+ oxidoreductase (A-specific) (EC 1.3.1.0), encoded by peg.2337.
- H+ + Malonyl-acyl-carrierprotein- + 10-methyl-dodecanoyl-ACP → CO2 + ACP + 12-methyl-3-oxo-tetra-decanoyl-ACP in the cytosol. 10-methyl-dodecanoyl-ACP:malonyl-[acyl-carrier-protein] C-acyltransferase (decarboxylating) (EC 2.3.1.0), encoded by (peg.1602 and peg.4057 and peg.4058) or (peg.1602 and peg.4413).
- NADPH + H+ + 12-methyl-3-oxo-tetra-decanoyl-ACP ⇌ NADP + 12-methyl-3-hydroxy-tetra-decanoyl-ACP in the cytosol. 12-methyl-3-oxo-tetra-decanoyl-ACP:NADP+ oxidoreductase (EC 1.1.1.0), encoded by peg.1796 or peg.336 or peg.3512 or peg.3849 or peg.4415 or peg.5488.
- 12-methyl-3-hydroxy-tetra-decanoyl-ACP ⇌ H2O + 12-methyl-trans-tetra-dec-2-enoyl-ACP in the cytosol. 12-methyl-3-hydroxy-tetra-decanoyl-ACP hydro-lyase (EC 4.2.1.0), encoded by peg.1169.
- NADH + H+ + 12-methyl-trans-tetra-dec-2-enoyl-ACP → NAD + 12-methyl-tetra-decanoyl-ACP in the cytosol. 12-methyl-trans-tetra-dec-2-enoyl-ACP:NAD+ oxidoreductase (A-specific) (EC 1.3.1.0), encoded by peg.2337.
- H+ + Malonyl-acyl-carrierprotein- + 12-methyl-tetra-decanoyl-ACP → CO2 + ACP + 14-methyl-3-oxo-hexa-decanoyl-ACP in the cytosol. 12-methyl-tetra-decanoyl-ACP:malonyl-[acyl-carrier-protein] C-acyltransferase (decarboxylating) (EC 2.3.1.0), encoded by (peg.1602 and peg.4057 and peg.4058) or (peg.1602 and peg.4413).
- NADPH + H+ + 14-methyl-3-oxo-hexa-decanoyl-ACP ⇌ NADP + 14-methyl-3-hydroxy-hexa-decanoyl-ACP in the cytosol. 14-methyl-3-oxo-hexa-decanoyl-ACP:NADP+ oxidoreductase (EC 1.1.1.0), encoded by peg.1796 or peg.336 or peg.3512 or peg.3849 or peg.4415 or peg.5488.
- 14-methyl-3-hydroxy-hexa-decanoyl-ACP ⇌ H2O + 14-methyl-trans-hexa-dec-2-enoyl-ACP in the cytosol. 14-methyl-3-hydroxy-hexa-decanoyl-ACP hydro-lyase (EC 4.2.1.0), encoded by peg.1169.
- NADH + H+ + 14-methyl-trans-hexa-dec-2-enoyl-ACP → NAD + 14-methyl-hexa-decanoyl-ACP in the cytosol. 14-methyl-trans-hexa-dec-2-enoyl-ACP:NAD+ oxidoreductase (A-specific) (EC 1.3.1.0), encoded by peg.2337.
- Palmitoyl-CoA + 1-hexadecanoyl-sn-glycerol 3-phosphate → CoA + 1,2-dihexadecanoyl-sn-glycerol 3-phosphate in the cytosol. palmitoyl-1-acylglycerol-3-phosphate O-acyltransferase (EC 2.3.1.51), encoded by peg.1568 or peg.1844 or peg.613.
- ATP + 1,2-Diacyl-sn-glycerol dihexadecanoyl ⇌ ADP + 1,2-dihexadecanoyl-sn-glycerol 3-phosphate in the cytosol. diacylglycerol kinase (n-C16:0) (EC 2.7.1.107), encoded by peg.1240.
- CTP + 1,2-dihexadecanoyl-sn-glycerol 3-phosphate ⇌ PPi + CDP-1,2-dihexadecanoylglycerol in the cytosol. CDP-diacylglycerol synthetase (n-C16:0) (EC 2.7.7.41), encoded by peg.1163.
- L-Serine + CDP-1,2-dihexadecanoylglycerol → CMP + H+ + phosphatidylserine dihexadecanoyl in the cytosol. Phosphatidylserine syntase (n-C16:0) (EC 2.7.8.8), encoded by peg.2621 or peg.4715.
- 2 H+ + phosphatidylserine dihexadecanoyl ⇌ CO2 + phosphatidylethanolamine dihexadecanoyl in the cytosol. Phosphatidylserine decarboxylase (n-C16:0) (EC 4.1.1.65), encoded by peg.191.
- Palmitoyl-ACP + 1-hexadecanoyl-sn-glycerol 3-phosphate → ACP + 1,2-dihexadecanoyl-sn-glycerol 3-phosphate in the cytosol. 1-hexadecanoyl-sn-glycerol 3-phosphate O-acyltransferase (n-C16:0) (EC 2.3.1.51), encoded by peg.1568 or peg.1844 or peg.613.
- Myristoyl-ACP + 1-tetradecanoyl-sn-glycerol 3-phosphate → ACP + 1,2-ditetradecanoyl-sn-glycerol 3-phosphate in the cytosol. 1-tetradecanoyl-sn-glycerol 3-phosphate O-acyltransferase (n-C14:0) (EC 2.3.1.51), encoded by peg.1568 or peg.1844 or peg.613.
- NADPH + H+ + 5-methyl-3-oxo-hexanoyl-ACP ⇌ NADP + 5-methyl-3-hydroxy-hexanoyl-ACP in the cytosol. 5-methyl-3-oxo-hexanoyl-ACP:NADP+ oxidoreductase (EC 1.1.1.0), encoded by peg.1796 or peg.336 or peg.3512 or peg.3849 or peg.4415 or peg.5488.
- 5-methyl-3-hydroxy-hexanoyl-ACP ⇌ H2O + 5-methyl-trans-hex-2-enoyl-ACP in the cytosol. 5-methyl-3-hydroxy-hexanoyl-ACP hydro-lyase (EC 4.2.1.0), encoded by peg.1169.
- NADH + H+ + 5-methyl-trans-hex-2-enoyl-ACP → NAD + 5-methyl-hexanoyl-ACP in the cytosol. 5-methyl-trans-hex-2-enoyl-ACP:NAD+ oxidoreductase (A-specific) (EC 1.3.1.0), encoded by peg.2337.
- H+ + Malonyl-acyl-carrierprotein- + 5-methyl-hexanoyl-ACP → CO2 + ACP + 7-methyl-3-oxo-octanoyl-ACP in the cytosol. 5-methyl-hexanoyl-ACP:malonyl-[acyl-carrier-protein] C-acyltransferase (decarboxylating) (EC 2.3.1.0), encoded by (peg.1602 and peg.4057 and peg.4058) or (peg.1602 and peg.4413).
- NADPH + H+ + 7-methyl-3-oxo-octanoyl-ACP ⇌ NADP + 7-methyl-3-hydroxy-octanoyl-ACP in the cytosol. 7-methyl-3-oxo-octanoyl-ACP:NADP+ oxidoreductase (EC 1.1.1.0), encoded by peg.1796 or peg.336 or peg.3512 or peg.3849 or peg.4415 or peg.5488.
- 7-methyl-3-hydroxy-octanoyl-ACP ⇌ H2O + 7-methyl-trans-oct-2-enoyl-ACP in the cytosol. 7-methyl-3-hydroxy-octanoyl-ACP hydro-lyase (EC 4.2.1.0), encoded by peg.1169.
- NADH + H+ + 7-methyl-trans-oct-2-enoyl-ACP → NAD + 7-methyl-octanoyl-ACP in the cytosol. 7-methyl-trans-oct-2-enoyl-ACP:NAD+ oxidoreductase (A-specific) (EC 1.3.1.0), encoded by peg.2337.
- H+ + Malonyl-acyl-carrierprotein- + 7-methyl-octanoyl-ACP → CO2 + ACP + 9-methyl-3-oxo-decanoyl-ACP in the cytosol. 7-methyl-octanoyl-ACP:malonyl-[acyl-carrier-protein] C-acyltransferase (decarboxylating) (EC 2.3.1.0), encoded by (peg.1602 and peg.4057 and peg.4058) or (peg.1602 and peg.4413).
- NADPH + H+ + 9-methyl-3-oxo-decanoyl-ACP ⇌ NADP + 9-methyl-3-hydroxy-decanoyl-ACP in the cytosol. 9-methyl-3-oxo-decanoyl-ACP:NADP+ oxidoreductase (EC 1.1.1.0), encoded by peg.1796 or peg.336 or peg.3512 or peg.3849 or peg.4415 or peg.5488.
- 9-methyl-3-hydroxy-decanoyl-ACP ⇌ H2O + 9-methyl-trans-dec-2-enoyl-ACP in the cytosol. 9-methyl-3-hydroxy-decanoyl-ACP hydro-lyase (EC 4.2.1.0), encoded by peg.1169.
- NADH + H+ + 9-methyl-trans-dec-2-enoyl-ACP → NAD + 9-methyl-decanoyl-ACP in the cytosol. 9-methyl-trans-dec-2-enoyl-ACP:NAD+ oxidoreductase (A-specific) (EC 1.3.1.0), encoded by peg.2337.
- H+ + Malonyl-acyl-carrierprotein- + 9-methyl-decanoyl-ACP → CO2 + ACP + 11-methyl-3-oxo-dodecanoyl-ACP in the cytosol. 9-methyl-decanoyl-ACP:malonyl-[acyl-carrier-protein] C-acyltransferase (decarboxylating) (EC 2.3.1.0), encoded by (peg.1602 and peg.4057 and peg.4058) or (peg.1602 and peg.4413).
- NADPH + H+ + 11-methyl-3-oxo-dodecanoyl-ACP ⇌ NADP + 11-methyl-3-hydroxy-dodecanoyl-ACP in the cytosol. 11-methyl-3-oxo-dodecanoyl-ACP:NADP+ oxidoreductase (EC 1.1.1.0), encoded by peg.1796 or peg.336 or peg.3512 or peg.3849 or peg.4415 or peg.5488.
- 11-methyl-3-hydroxy-dodecanoyl-ACP ⇌ H2O + 11-methyl-trans-dodec-2-enoyl-ACP in the cytosol. 11-methyl-3-hydroxy-dodecanoyl-ACP hydro-lyase (EC 4.2.1.0), encoded by peg.1169.
- NADH + H+ + 11-methyl-trans-dodec-2-enoyl-ACP → NAD + 11-methyl-dodecanoyl-ACP in the cytosol. 11-methyl-trans-dodec-2-enoyl-ACP:NAD+ oxidoreductase (A-specific) (EC 1.3.1.0), encoded by peg.2337.
- H+ + Malonyl-acyl-carrierprotein- + 11-methyl-dodecanoyl-ACP → CO2 + ACP + 13-methyl-3-oxo-tetra-decanoyl-ACP in the cytosol. 11-methyl-dodecanoyl-ACP:malonyl-[acyl-carrier-protein] C-acyltransferase (decarboxylating) (EC 2.3.1.0), encoded by (peg.1602 and peg.4057 and peg.4058) or (peg.1602 and peg.4413).
- NADPH + H+ + 13-methyl-3-oxo-tetra-decanoyl-ACP ⇌ NADP + 13-methyl-3-hydroxy-tetra-decanoyl-ACP in the cytosol. 13-methyl-3-oxo-tetra-decanoyl-ACP:NADP+ oxidoreductase (EC 1.1.1.0), encoded by peg.1796 or peg.336 or peg.3512 or peg.3849 or peg.4415 or peg.5488.
- 13-methyl-3-hydroxy-tetra-decanoyl-ACP ⇌ H2O + 13-methyl-trans-tetra-dec-2-enoyl-ACP in the cytosol. 13-methyl-3-hydroxy-tetra-decanoyl-ACP hydro-lyase (EC 4.2.1.0), encoded by peg.1169.
- NADH + H+ + 13-methyl-trans-tetra-dec-2-enoyl-ACP → NAD + 13-methyl-tetra-decanoyl-ACP in the cytosol. 13-methyl-trans-tetra-dec-2-enoyl-ACP:NAD+ oxidoreductase (A-specific) (EC 1.3.1.0), encoded by peg.2337.
- H+ + Malonyl-acyl-carrierprotein- + 13-methyl-tetra-decanoyl-ACP → CO2 + ACP + 15-methyl-3-oxo-hexa-decanoyl-ACP in the cytosol. 13-methyl-tetra-decanoyl-ACP:malonyl-[acyl-carrier-protein] C-acyltransferase (decarboxylating) (EC 2.3.1.0), encoded by (peg.1602 and peg.4057 and peg.4058) or (peg.1602 and peg.4413).
- NADPH + H+ + 15-methyl-3-oxo-hexa-decanoyl-ACP ⇌ NADP + 15-methyl-3-hydroxy-hexa-decanoyl-ACP in the cytosol. 15-methyl-3-oxo-hexa-decanoyl-ACP:NADP+ oxidoreductase (EC 1.1.1.0), encoded by peg.1796 or peg.336 or peg.3512 or peg.3849 or peg.4415 or peg.5488.
- 15-methyl-3-hydroxy-hexa-decanoyl-ACP ⇌ H2O + 15-methyl-trans-hexa-dec-2-enoyl-ACP in the cytosol. 15-methyl-3-hydroxy-hexa-decanoyl-ACP hydro-lyase (EC 4.2.1.0), encoded by peg.1169.
- NADH + H+ + 15-methyl-trans-hexa-dec-2-enoyl-ACP → NAD + 15-methyl-hexa-decanoyl-ACP in the cytosol. 15-methyl-trans-hexa-dec-2-enoyl-ACP:NAD+ oxidoreductase (A-specific) (EC 1.3.1.0), encoded by peg.2337.
- NADPH + H+ + 4-methyl-3-oxo-pentanoyl-ACP ⇌ NADP + 4-methyl-3-hydroxy-pentanoyl-ACP in the cytosol. 4-methyl-3-oxo-pentanoyl-ACP:NADP+ oxidoreductase (EC 1.1.1.0), encoded by peg.1796 or peg.336 or peg.3512 or peg.3849 or peg.4415 or peg.5488.
- 4-methyl-3-hydroxy-pentanoyl-ACP ⇌ H2O + 4-methyl-trans-pent-2-enoyl-ACP in the cytosol. 4-methyl-3-hydroxy-pentanoyl-ACP hydro-lyase (EC 4.2.1.0), encoded by peg.1169.
- NADH + H+ + 4-methyl-trans-pent-2-enoyl-ACP → NAD + 4-methyl-pentanoyl-ACP in the cytosol. 4-methyl-trans-pent-2-enoyl-ACP:NAD+ oxidoreductase (A-specific) (EC 1.3.1.0), encoded by peg.2337.
- H+ + Malonyl-acyl-carrierprotein- + 4-methyl-pentanoyl-ACP → CO2 + ACP + 6-methyl-3-oxo-heptanoyl-ACP in the cytosol. 4-methyl-pentanoyl-ACP:malonyl-[acyl-carrier-protein] C-acyltransferase (decarboxylating) (EC 2.3.1.0), encoded by (peg.1602 and peg.4057 and peg.4058) or (peg.1602 and peg.4413).
- NADPH + H+ + 6-methyl-3-oxo-heptanoyl-ACP ⇌ NADP + 6-methyl-3-hydroxy-heptanoyl-ACP in the cytosol. 6-methyl-3-oxo-heptanoyl-ACP:NADP+ oxidoreductase (EC 1.1.1.0), encoded by peg.1796 or peg.336 or peg.3512 or peg.3849 or peg.4415 or peg.5488.
- 6-methyl-3-hydroxy-heptanoyl-ACP ⇌ H2O + 6-methyl-trans-hept-2-enoyl-ACP in the cytosol. 6-methyl-3-hydroxy-heptanoyl-ACP hydro-lyase (EC 4.2.1.0), encoded by peg.1169.
- NADH + H+ + 6-methyl-trans-hept-2-enoyl-ACP → NAD + 6-methyl-heptanoyl-ACP in the cytosol. 6-methyl-trans-hept-2-enoyl-ACP:NAD+ oxidoreductase (A-specific) (EC 1.3.1.0), encoded by peg.2337.
- H+ + Malonyl-acyl-carrierprotein- + 6-methyl-heptanoyl-ACP → CO2 + ACP + 8-methyl-3-oxo-nonanoyl-ACP in the cytosol. 6-methyl-heptanoyl-ACP:malonyl-[acyl-carrier-protein] C-acyltransferase (decarboxylating) (EC 2.3.1.0), encoded by (peg.1602 and peg.4057 and peg.4058) or (peg.1602 and peg.4413).
- NADPH + H+ + 8-methyl-3-oxo-nonanoyl-ACP ⇌ NADP + 8-methyl-3-hydroxy-nonanoyl-ACP in the cytosol. 8-methyl-3-oxo-nonanoyl-ACP:NADP+ oxidoreductase (EC 1.1.1.0), encoded by peg.1796 or peg.336 or peg.3512 or peg.3849 or peg.4415 or peg.5488.
- 8-methyl-3-hydroxy-nonanoyl-ACP ⇌ H2O + 8-methyl-trans-non-2-enoyl-ACP in the cytosol. 8-methyl-3-hydroxy-nonanoyl-ACP hydro-lyase (EC 4.2.1.0), encoded by peg.1169.
- NADH + H+ + 8-methyl-trans-non-2-enoyl-ACP → NAD + 8-methyl-nonanoyl-ACP in the cytosol. 8-methyl-trans-non-2-enoyl-ACP:NAD+ oxidoreductase (A-specific) (EC 1.3.1.0), encoded by peg.2337.
- H+ + Malonyl-acyl-carrierprotein- + 8-methyl-nonanoyl-ACP → CO2 + ACP + 10-methyl-3-oxo-undecanoyl-ACP in the cytosol. 8-methyl-nonanoyl-ACP:malonyl-[acyl-carrier-protein] C-acyltransferase (decarboxylating) (EC 2.3.1.0), encoded by (peg.1602 and peg.4057 and peg.4058) or (peg.1602 and peg.4413).
- NADPH + H+ + 10-methyl-3-oxo-undecanoyl-ACP ⇌ NADP + 10-methyl-3-hydroxy-undecanoyl-ACP in the cytosol. 10-methyl-3-oxo-undecanoyl-ACP:NADP+ oxidoreductase (EC 1.1.1.0), encoded by peg.1796 or peg.336 or peg.3512 or peg.3849 or peg.4415 or peg.5488.
- 10-methyl-3-hydroxy-undecanoyl-ACP ⇌ H2O + 10-methyl-trans-undec-2-enoyl-ACP in the cytosol. 10-methyl-3-hydroxy-undecanoyl-ACP hydro-lyase (EC 4.2.1.0), encoded by peg.1169.
- NADH + H+ + 10-methyl-trans-undec-2-enoyl-ACP → NAD + 10-methyl-undecanoyl-ACP in the cytosol. 10-methyl-trans-undec-2-enoyl-ACP:NAD+ oxidoreductase (A-specific) (EC 1.3.1.0), encoded by peg.2337.
- H+ + Malonyl-acyl-carrierprotein- + 10-methyl-undecanoyl-ACP → CO2 + ACP + 12-methyl-3-oxo-tridecanoyl-ACP in the cytosol. 10-methyl-undecanoyl-ACP:malonyl-[acyl-carrier-protein] C-acyltransferase (decarboxylating) (EC 2.3.1.0), encoded by (peg.1602 and peg.4057 and peg.4058) or (peg.1602 and peg.4413).
- NADPH + H+ + 12-methyl-3-oxo-tridecanoyl-ACP ⇌ NADP + 12-methyl-3-hydroxy-tridecanoyl-ACP in the cytosol. 12-methyl-3-oxo-tridecanoyl-ACP:NADP+ oxidoreductase (EC 1.1.1.0), encoded by peg.1796 or peg.336 or peg.3512 or peg.3849 or peg.4415 or peg.5488.
- 12-methyl-3-hydroxy-tridecanoyl-ACP ⇌ H2O + 12-methyl-trans-tridec-2-enoyl-ACP in the cytosol. 12-methyl-3-hydroxy-tridecanoyl-ACP hydro-lyase (EC 4.2.1.0), encoded by peg.1169.
- NADH + H+ + 12-methyl-trans-tridec-2-enoyl-ACP → NAD + 12-methyl-tridecanoyl-ACP in the cytosol. 12-methyl-trans-tridec-2-enoyl-ACP:NAD+ oxidoreductase (A-specific) (EC 1.3.1.0), encoded by peg.2337.
- H+ + Malonyl-acyl-carrierprotein- + 12-methyl-tridecanoyl-ACP → CO2 + ACP + 14-methyl-3-oxo-pentadecanoyl-ACP in the cytosol. 12-methyl-tridecanoyl-ACP:malonyl-[acyl-carrier-protein] C-acyltransferase (decarboxylating) (EC 2.3.1.0), encoded by (peg.1602 and peg.4057 and peg.4058) or (peg.1602 and peg.4413).
- NADPH + H+ + 14-methyl-3-oxo-pentadecanoyl-ACP ⇌ NADP + 14-methyl-3-hydroxy-pentadecanoyl-ACP in the cytosol. 14-methyl-3-oxo-pentadecanoyl-ACP:NADP+ oxidoreductase (EC 1.1.1.0), encoded by peg.1796 or peg.336 or peg.3512 or peg.3849 or peg.4415 or peg.5488.
- 14-methyl-3-hydroxy-pentadecanoyl-ACP ⇌ H2O + 14-methyl-trans-pentadec-2-enoyl-ACP in the cytosol. 14-methyl-3-hydroxy-pentadecanoyl-ACP hydro-lyase (EC 4.2.1.0), encoded by peg.1169.
- NADH + H+ + 14-methyl-trans-pentadec-2-enoyl-ACP → NAD + 14-methyl-pentadecanoyl-ACP in the cytosol. 14-methyl-trans-pentadec-2-enoyl-ACP:NAD+ oxidoreductase (A-specific) (EC 1.3.1.0), encoded by peg.2337.
- H2O + Indole-3-acetamide → NH3 + Indoleacetate in the cytosol. Indole-3-acetamide amidohydrolase (EC 3.5.1.4), encoded by peg.5596.
- ATP + CoA + H+ + fa11 → PPi + AMP + fa11coa in the cytosol. FACOAL170(ISO) (EC 6.2.1.3), encoded by peg.2798 or peg.3107 or peg.3627 or peg.4463 or (peg.5106 and peg.5107).
- NH3 [extracellular] ⇌ NH3 [cytosol]. Ammonia transport via diffusion, encoded by peg.3267 or peg.5656.
- H2O + Heme + Farnesyldiphosphate ⇌ PPi + hemeO in the cytosol. Heme O synthase (EC 2.5.1.-), encoded by peg.4235 or peg.70.
- H2O [cytosol] + ATP [cytosol] + L-Arabinose [extracellular] → ADP [cytosol] + Phosphate [cytosol] + H+ [cytosol] + L-Arabinose [cytosol]. L-Arabinose-ABC transport, encoded by peg.2564 and peg.2565 and peg.2581.
- H2O [cytosol] + ATP [cytosol] + met-L-ala-L [extracellular] → ADP [cytosol] + Phosphate [cytosol] + H+ [cytosol] + met-L-ala-L [cytosol]. Dipeptide transport via ABC system (met-ala) (EC 3.A.1.5.-), encoded by peg.2339 or peg.4290 or (peg.866 and peg.867 and peg.868 and peg.869 and peg.870 and peg.872 and peg.873).
- H2O [cytosol] + ATP [cytosol] + L-Valine [extracellular] → ADP [cytosol] + Phosphate [cytosol] + H+ [cytosol] + L-Valine [cytosol]. L-Valine-ABC transport (EC 3.6.3.22), encoded by (peg.234 and peg.235 and peg.236 and peg.237 and peg.251) or (peg.569 and peg.570 and peg.571 and peg.572).
- H+ [extracellular] + L-Valine [extracellular] ⇌ H+ [cytosol] + L-Valine [cytosol]. L-valine transport in via proton symport, encoded by peg.1697.
- H2O + O2 + Sarcosine → H2O2 + Glycine + Formaldehyde in the cytosol. Sarcosine:oxygen oxidoreductase (demethylating) (EC 1.5.3.1), encoded by peg.1026 or peg.1325 or (peg.4546 and peg.4547 and peg.4549).
- H2O [cytosol] + ATP [cytosol] + Ala-Leu [extracellular] → ADP [cytosol] + Phosphate [cytosol] + H+ [cytosol] + Ala-Leu [cytosol]. Dipeptide transport via ABC system (ala-leu) (EC 3.6.3.23, 3.A.1.5.-), encoded by peg.2339 or peg.4290 or (peg.866 and peg.867 and peg.868 and peg.869 and peg.870 and peg.872 and peg.873).
- H2O [cytosol] + ATP [cytosol] + Thyminose [extracellular] → ADP [cytosol] + Phosphate [cytosol] + H+ [cytosol] + Thyminose [cytosol]. Deoxyribose transport via ABC system (EC 3.6.3.17), encoded by peg.2260 and peg.2261 and peg.2262 and peg.2265.
- H2O [cytosol] + ATP [cytosol] + BET [extracellular] → ADP [cytosol] + Phosphate [cytosol] + H+ [cytosol] + BET [cytosol]. Betaine-ABC transport (EC 3.A.1.12.-), encoded by peg.12 or peg.1965 or (peg.3800 and peg.3801) or (peg.4648 and peg.4649 and peg.4650).
- Mg [extracellular] → Mg [cytosol]. magnesium transport in/out via permease (no H+) (EC 1.A.35.-.-), encoded by peg.3065 or peg.4806.
- NADPH + H+ + ALCTT ⇌ NADP + 2,3-Dihydroxy-isovalerate in the cytosol. 2,3-Dihydroxy-3-methylbutanoate:NADP+ oxidoreductase (isomerizing) (EC 1.1.1.86), encoded by peg.4716.
- H2O [cytosol] + ATP [cytosol] + Gly-Cys [extracellular] → ADP [cytosol] + Phosphate [cytosol] + Gly-Cys [cytosol]. Gly-Cys ABC transporters (EC 3.A.1.5.-), encoded by peg.2339 or peg.4290 or (peg.866 and peg.867 and peg.868 and peg.869 and peg.870 and peg.872 and peg.873).
- NADH [cytosol] + NADP [cytosol] + 2 H+ [extracellular] ⇌ NAD [cytosol] + NADPH [cytosol] + 2 H+ [cytosol]. NAD(P) transhydrogenase (EC 1.6.1.1), encoded by (peg.100 and peg.101 and peg.99) or peg.3592.
- H2O [cytosol] + ATP [cytosol] + L-methionine R-oxide [extracellular] → ADP [cytosol] + Phosphate [cytosol] + H+ [cytosol] + L-methionine R-oxide [cytosol]. L-methionine R-oxide transport via ABC system, encoded by (peg.1420 and peg.1421 and peg.1451) or peg.417 or (peg.429 and peg.430 and peg.431).
- H+ [extracellular] + Choline [extracellular] → H+ [cytosol] + Choline [cytosol]. choline transport via proton symport, encoded by peg.441 or peg.4651.
- H2O [cytosol] + ATP [cytosol] + L-Leucine [extracellular] → ADP [cytosol] + Phosphate [cytosol] + H+ [cytosol] + L-Leucine [cytosol]. L-Leucine-ABC transport (EC 3.6.3.22), encoded by (peg.234 and peg.235 and peg.236 and peg.237 and peg.251) or (peg.569 and peg.570 and peg.571 and peg.572 and peg.573).
- ATP + H+ + Lipoate ⇌ PPi + Lipoyl-AMP in the cytosol. ATP:lipoate adenylyltransferase (EC 2.7.7.63), encoded by peg.4169.
- H+ [extracellular] + HYXN [extracellular] ⇌ H+ [cytosol] + HYXN [cytosol]. Hypoxanthine ion-coupled transport, encoded by peg.1812 or peg.5058.
- H2O + NAD + HYXN ⇌ NADH + H+ + XAN in the cytosol. Xanthine:NAD+ oxidoreductase (EC 1.17.1.4), encoded by (peg.1549 and peg.2073 and peg.2074) or (peg.1897 and peg.1898).
- H+ [extracellular] + XAN [extracellular] ⇌ H+ [cytosol] + XAN [cytosol]. Xanthine ion-coupled transport (EC 2.A.40.-.-), encoded by peg.1779 or peg.2866 or peg.3447 or peg.3520.
- H2O + NAD + XAN ⇌ NADH + H+ + Urate in the cytosol. xanthine:NAD+ oxidoreductase (EC 1.17.1.4), encoded by (peg.1549 and peg.2073 and peg.2074) or (peg.1897 and peg.1898).
- PRPP + XAN → PPi + XMP in the cytosol. XMP:pyrophosphate phosphoribosyltransferase (EC 2.4.2.8), encoded by peg.4523.
- ATP + H2CO3 + AIR → ADP + Phosphate + H+ + 5'-Phosphoribosyl-4-carboxy-5-aminoimidazole in the cytosol. NCAIR synthetase and NCAIR mutase, encoded by peg.4571 and peg.4572.
- ADP [cytosol] + Phosphate [cytosol] + 4 H+ [extracellular] ⇌ H2O [cytosol] + ATP [cytosol] + 3 H+ [cytosol]. ATP synthase (four protons for one ATP) (EC 3.6.3.14), encoded by peg.4998 and peg.4999 and peg.5000 and peg.5001 and peg.5002 and peg.5003 and peg.5004 and peg.5005 and peg.5006.
- H2O [cytosol] + ATP [cytosol] + Vitamin B12 [extracellular] → ADP [cytosol] + Phosphate [cytosol] + H+ [cytosol] + Vitamin B12 [cytosol]. Vitamin ABC transport, encoded by peg.275 and peg.5347.
- ATP + D-Tagatose 6-phosphate ⇌ ADP + D-Tagatose 1,6-biphosphate in the cytosol. ATP:D-tagatose-6-phosphate 1-phosphotransferase (EC 2.7.1.11), encoded by peg.851.
- H2O + NAD + Imidazole acetaldehyde ⇌ NADH + 2 H+ + 4-Imidazoleacetate in the cytosol. Imidazole acetaldehyde:NAD+ oxidoreductase (EC 1.2.1.3), encoded by peg.1347 or peg.1508 or peg.2634 or peg.5094 or peg.5144 or peg.5328 or peg.5735.
- L-Serine [extracellular] + H+ [extracellular] ⇌ L-Serine [cytosol] + H+ [cytosol]. SERt2 (EC 2.A.42.-.-), encoded by peg.3325 or peg.976.
- H2O + NAD + gamma-glutamyl-gamma-butyraldehyde ⇌ NADH + 2 H+ + gamma-Glutamyl-GABA in the cytosol. rxn05126 (EC 1.2.1.-), encoded by peg.2207.
- H2O + NADP + gamma-glutamyl-gamma-butyraldehyde ⇌ NADPH + 2 H+ + gamma-Glutamyl-GABA in the cytosol. gamma-glutamyl-gamma aminobutyric acid dehydrogenase (EC 1.2.1.-), encoded by peg.2207.
- NADPH + 2 O2 + 2 NO ⇌ NADP + H+ + 2 Nitrate in the cytosol. nitric oxide, NADPH2:oxygen oxidoreductase (EC 1.14.12.17), encoded by peg.4243.
- NADH + 2 O2 + 2 NO ⇌ NAD + H+ + 2 Nitrate in the cytosol. nitric oxide, NAD(P)H2:oxygen oxidoreductase (EC 1.14.12.17), encoded by peg.4243.
- H+ [extracellular] + Nitrate [extracellular] ⇌ H+ [cytosol] + Nitrate [cytosol]. nitrate transport in via proton symport, encoded by peg.1884.
- 2 H+ + Nitrate → H2O + Nitrite in the cytosol. rxn00574, spontaneous (no gene).
- D-Glucose ⇌ D-Fructose in the cytosol. xylose isomerase (EC 5.3.1.5), encoded by peg.1500.
- H2O [cytosol] + ATP [cytosol] + K+ [extracellular] → ADP [cytosol] + Phosphate [cytosol] + H+ [cytosol] + K+ [cytosol]. Potassium ABC transporter (EC 3.6.3.10, 3.6.3.12, 7.2.2.d), encoded by peg.3968 and peg.3969 and peg.3970.
- 2 H+ [extracellular] + L-Malate [extracellular] ⇌ 2 H+ [cytosol] + L-Malate [cytosol]. Malate transport via proton symport (2 H), encoded by peg.4494.
- H+ [extracellular] + L-Malate [extracellular] ⇌ H+ [cytosol] + L-Malate [cytosol]. L-malate transport in via proton symport (EC 2.A.56.-.-), encoded by peg.2513 or peg.3724 or peg.4964.
- H2O [cytosol] + ATP [cytosol] + methanesulfonate [extracellular] → ADP [cytosol] + Phosphate [cytosol] + H+ [cytosol] + methanesulfonate [cytosol]. methanesulfonate transport via ABC system, encoded by peg.3911.
- O2 + flavin_mononucleotide reduced_C17H22N4O9P + methanesulfonate → H2O + FMN + Formaldehyde + Sulfite in the cytosol. FMNH2-dependent monooxygenase (methanesulfonate) (EC 1.14.14.34), encoded by peg.3962.
- NADPH + FMN + H+ → NADP + flavin_mononucleotide reduced_C17H22N4O9P in the cytosol. FMNH2:NADP+ oxidoreductase (EC 1.5.1.29), encoded by peg.3961 or peg.5362.
- O2 + flavin_mononucleotide reduced_C17H22N4O9P + Sulfoacetate → H2O + Glyoxalate + FMN + Sulfite in the cytosol. FMNH2-dependent monooxygenase (sulfoacetate), encoded by peg.3962.
- NADH + FMN + H+ → NAD + flavin_mononucleotide reduced_C17H22N4O9P in the cytosol. FMNH2:NAD+ oxidoreductase (EC 1.5.1.29), encoded by peg.3961 or peg.5362.
- O2 + flavin_mononucleotide reduced_C17H22N4O9P + hexanesulfonate → H2O + FMN + Sulfite + hexanal in the cytosol. FMN-dependent monooxygenase (hexanesulfonate), encoded by peg.3962.
- O2 + Taurine + flavin_mononucleotide reduced_C17H22N4O9P → H2O + FMN + Sulfite + Aminoacetaldehyde in the cytosol. FMN-dependent monooxygenase (taurine) (EC 1.14.14.5), encoded by peg.3962.
- O2 + flavin_mononucleotide reduced_C17H22N4O9P + Isethionate → H2O + FMN + Sulfite + Glycolaldehyde in the cytosol. FMNH2-dependent monooxygenase (EC 1.14.14.5), encoded by peg.3962.
- H2O + NAD + Glycolaldehyde ⇌ NADH + 2 H+ + Glycolate in the cytosol. glycolaldehyde:NAD+ oxidoreductase (EC 1.2.1.21), encoded by GAP FILLING.
- O2 + Glycolate → H2O2 + Glyoxalate in the cytosol. (S)-2-Hydroxy-acid:oxygen 2-oxidoreductase (EC 1.1.3.15), encoded by peg.2436.
- O2 + flavin_mononucleotide reduced_C17H22N4O9P + ethanesulfonate → H2O + FMN + Acetaldehyde + Sulfite in the cytosol. FMNH2-dependent monooxygenase (ethanesulfonate), encoded by peg.3962.
- O2 + flavin_mononucleotide reduced_C17H22N4O9P + butanesulfonate → H2O + FMN + Sulfite + Butanal in the cytosol. FMNH2-dependent monooxygenase (butanesulfonate) (EC 1.14.14.5), encoded by peg.3962.
- H2O [cytosol] + ATP [cytosol] + Phosphate [extracellular] ⇌ ADP [cytosol] + 2 Phosphate [cytosol] + H+ [cytosol]. Orthophosphate-ABC transport (EC 3.6.3.27, 3.A.1.7.-, 7.3.2.1), encoded by peg.4400 and peg.4402 and peg.4565.
- H+ + hexadecanoyl-acp + Malonyl-acyl-carrierprotein- → CO2 + ACP + 3-Oxooctodecanoyl-ACP in the cytosol. 3-Oxooctodecanoyl-ACP:malonyl-[acyl-carrier-protein] C-acyltransferase (decarboxylating) (EC 2.3.1.0), encoded by (peg.1602 and peg.4057 and peg.4058) or (peg.1602 and peg.4413).
- NADPH + H+ + 3-Oxooctodecanoyl-ACP ⇌ NADP + 3-Hydroxyoctodecanoyl-ACP in the cytosol. 3-Hydroxyoctodecanoyl-ACP:NADP+ oxidoreductase (EC 1.1.1.0), encoded by peg.1796 or peg.336 or peg.3512 or peg.3849 or peg.4415 or peg.5488.
- 3-Hydroxyoctodecanoyl-ACP ⇌ H2O + trans-Octodec-2-enoyl-ACP in the cytosol. trans-Octodec-2-enoyl-ACP hydro-lyase (EC 4.2.1.0), encoded by peg.1169.
- NADH + H+ + trans-Octodec-2-enoyl-ACP → NAD + Octodecanoyl-ACP in the cytosol. trans-Octodec-2-enoyl-ACP:NAD+ oxidoreductase (A-specific) (EC 1.3.1.0), encoded by peg.2337.
- (S)-3-Hydroxytetradecanoyl-CoA ⇌ H2O + (2E)-Tetradecenoyl-CoA in the cytosol. (S)-3-Hydroxytetradecanoyl-CoA hydro-lyase (EC 4.2.1.17), encoded by peg.3685 or peg.3705 or peg.470 or peg.5381.
- NADH + H+ + (2E)-Tetradecenoyl-CoA → NAD + Myristoyl-CoA in the cytosol. acyl-CoA dehydrogenase (tetradecanoyl-CoA) (EC 1.3.99.3), encoded by peg.2012 or peg.4343 or peg.4442.
- Arsenite [cytosol] ⇌ Arsenite [extracellular]. arsenite transporter via uniport, encoded by peg.1373 or peg.2380.
- H2O [cytosol] + ATP [cytosol] + Gly-Tyr [extracellular] → ADP [cytosol] + Phosphate [cytosol] + Gly-Tyr [cytosol]. Gly-Try ABC transporters (EC 3.A.1.5.-), encoded by peg.2339 or peg.4290 or (peg.866 and peg.867 and peg.868 and peg.869 and peg.870 and peg.872 and peg.873).
- H2O [cytosol] + ATP [cytosol] + Sulfate [extracellular] → ADP [cytosol] + Phosphate [cytosol] + Sulfate [cytosol] + H+ [cytosol]. Sulfate-ABC transport (EC 3.6.3.25), encoded by peg.1669.
- Sulfate [extracellular] + H+ [extracellular] ⇌ Sulfate [cytosol] + H+ [cytosol]. sulfate transport in via proton symport (EC 2.A.53.-.-), encoded by peg.11 or peg.4022.
- H2O + ATP + GTP + Sulfate ⇌ Phosphate + PPi + GDP + APS in the cytosol. Sulfate adenyltransferase (EC 2.7.7.4), encoded by peg.934 and peg.935.
- NADH [cytosol] + 4.5 H+ [cytosol] + Ubiquinone-8 [cytosol] ⇌ NAD [cytosol] + 3.5 H+ [extracellular] + Ubiquinol-8 [cytosol]. NADH dehydrogenase (ubiquinone-8 & 3.5 protons) (EC 1.6.5.3), encoded by peg.2654 and peg.2655 and peg.2656 and peg.2657 and peg.2658 and peg.2659 and peg.2660 and peg.2661 and peg.2662 and peg.2663 and peg.2664 and peg.2665 and peg.2666.
- L-Lysine [cytosol] + H+ [extracellular] ⇌ L-Lysine [extracellular] + H+ [cytosol]. LYSt3r, encoded by (peg.1357 and peg.2329) or (peg.2297 and peg.2329) or (peg.2329 and peg.4043) or (peg.2329 and peg.5417).
- ATP + CoA + H+ + fa1 → PPi + AMP + fa1coa in the cytosol. FACOAL140(ISO) (EC 6.2.1.3), encoded by peg.2798 or peg.3107 or peg.3627 or peg.4463 or (peg.5106 and peg.5107).
- H2O [cytosol] + ATP [cytosol] + Isethionate [extracellular] → ADP [cytosol] + Phosphate [cytosol] + H+ [cytosol] + Isethionate [cytosol]. Isethionate transport via ABC system, encoded by peg.3911.
- 2-Oxoglutarate [extracellular] + H+ [extracellular] ⇌ 2-Oxoglutarate [cytosol] + H+ [cytosol]. 2-oxoglutarate transport in via proton symport (EC 2.A.1.6.-), encoded by peg.5391.
- 2-Oxoglutarate + H+ + Isochorismate → CO2 + 2-Succinyl-5-enolpyruvyl-6-hydroxy-3-cyclohexene-1-carboxylate in the cytosol. 2-succinyl-5-enolpyruvyl-6-hydroxy-3-cyclohexene-1-carboxylate (EC 2.2.1.9), encoded by GAP FILLING.
- 2-Succinyl-5-enolpyruvyl-6-hydroxy-3-cyclohexene-1-carboxylate → Pyruvate + SHCHC in the cytosol. 2-succinyl-6-hydroxy-2,4-cyclohexadiene-1-carboxylate synthase (EC 4.2.99.20), encoded by GAP FILLING.
- D-Glucose [extracellular] + Phosphoenolpyruvate [cytosol] ⇌ Pyruvate [cytosol] + D-glucose-6-phosphate [cytosol]. Glucose-phosphotransferase (PTS) system (EC 2.7.1.69), encoded by peg.1061.
- Phosphoenolpyruvate [cytosol] + D-Fructose [extracellular] ⇌ Pyruvate [cytosol] + D-fructose-1-phosphate [cytosol]. D-fructose transport via PEP:Pyr PTS (EC 2.7.1.69), encoded by peg.850 and peg.852.
- H2O + FAD + D-Alanine ⇌ NH3 + Pyruvate + FADH2 in the cytosol. D-Amino acid dehydrogenase (EC 1.4.99.1), encoded by peg.4871 or peg.5727.
- Phosphoenolpyruvate [cytosol] + N-Acetyl-D-glucosamine [extracellular] ⇌ Pyruvate [cytosol] + N-Acetyl-D-glucosamine 6-phosphate [cytosol]. N-Acetyl-D-glucosamine transport via PEP:Pyr PTS, encoded by peg.1060.
- D-glucose-6-phosphate ⇌ beta-D-Glucose 6-phosphate in the cytosol. alpha-D-Glucose 6-phosphate ketol-isomerase (EC 5.1.3.15), encoded by peg.4743.
- Glucose-1-phosphate ⇌ D-glucose-6-phosphate in the cytosol. alpha-D-Glucose 1-phosphate 1,6-phosphomutase (EC 5.4.2.2), encoded by GAP FILLING.
- SHCHC → H2O + Succinylbenzoate in the cytosol. O-succinylbenzoate-CoA synthase (EC 4.2.1.-), encoded by GAP FILLING.
- ATP + CoA + H+ + Succinylbenzoate → PPi + AMP + Succinylbenzoyl-CoA in the cytosol. O-Succinylbenzoate:CoA ligase (AMP-forming) (EC 6.2.1.26), encoded by GAP FILLING.
- Succinylbenzoyl-CoA → CoA + 1-4-Dihydroxy-2-naphthoate in the cytosol. O-Succinylbenzoyl-CoA 1,4-dihydroxy-2-naphthoate-lyase (EC 4.1.3.36), encoded by GAP FILLING.
- H+ + 1-4-Dihydroxy-2-naphthoate + Farnesylfarnesylgeraniol → CO2 + PPi + 2-Demethylmenaquinol 8 in the cytosol. 1,4-dihydroxy-2-naphthoate octaprenyltransferase (EC 2.5.1.74), encoded by INITIAL GAP FILLING.
- NADH + H+ + Ubiquinone-8 → NAD + Ubiquinol-8 in the cytosol. NADH dehydrogenase (ubiquinone-8 ) (EC 1.6.5.3), encoded by peg.1341 or peg.4839.
- H2O [cytosol] + ATP [cytosol] + gly-glu-L [extracellular] → ADP [cytosol] + Phosphate [cytosol] + H+ [cytosol] + gly-glu-L [cytosol]. Dipeptide transport via ABC system (gly-glu), encoded by peg.2339 or peg.4290 or (peg.866 and peg.867 and peg.868 and peg.869 and peg.870 and peg.872 and peg.873).
- H2O [cytosol] + ATP [cytosol] + Spermidine [extracellular] → ADP [cytosol] + Phosphate [cytosol] + H+ [cytosol] + Spermidine [cytosol]. Spermidine-ABC transport (EC 3.6.3.31), encoded by (peg.1102 and peg.1103 and peg.1104 and peg.1105 and peg.3987) or (peg.1102 and peg.1103 and peg.1104 and peg.1105 and peg.5273 and peg.5274 and peg.5350 and peg.5351 and peg.5352) or (peg.3820 and peg.3821 and peg.3822 and peg.3823 and peg.3987) or (peg.3820 and peg.3821 and peg.3822 and peg.3823 and peg.5273 and peg.5274 and peg.5350 and peg.5351 and peg.5352) or (peg.3987 and peg.4179 and peg.4180 and peg.4260 and peg.4261) or (peg.4179 and peg.4180 and peg.4260 and peg.4261 and peg.5273 and peg.5274 and peg.5350 and peg.5351 and peg.5352).
- Mn2+ [extracellular] + H+ [extracellular] → Mn2+ [cytosol] + H+ [cytosol]. manganese transport in via proton symport (EC 2.A.55.-.-), encoded by peg.2498.
- H2O + 3 H+ + Allophanate → 2 CO2 + 2 NH3 in the cytosol. Urea-1-carboxylate amidohydrolase (EC 3.5.1.54), encoded by peg.766 and peg.767.
- NAD + TTP ⇌ NADP + dTDP in the cytosol. NAD kinase (dTTP) (EC 2.7.1.23), encoded by peg.2382.
- dTDP-rhamnose + kdo-phospho-heptosyl-phospho-heptosyl-heptosyl-kdo2-lipidA ⇌ dTDP + inner core oligosaccharide lipid A in the cytosol. rhamnosyltransferase I (LPS core biosynthesis), encoded by INITIAL GAP FILLING.
- UDP-glucose + inner core oligosaccharide lipid A ⇌ UDP + glucosyl-inner core oligosaccharide lipid A in the cytosol. glucosyltransferase I (LPS core synthesis) (EC 2.4.1.-), encoded by peg.2131.
- UDP-glucose + glucosyl-inner core oligosaccharide lipid A ⇌ UDP + galactosyl-glucosyl-inner core oligosaccharide lipid A in the cytosol. galactosyltransferase I (LPS core synthesis) (EC 2.4.1.-), encoded by INITIAL GAP FILLING.
- UDP-glucose + galactosyl-glucosyl-inner core oligosaccharide lipid A ⇌ UDP + glucosyl-galactosyl-glucosyl-inner core oligosaccharide lipid A in the cytosol. glucosyltransferase II (LPS core synthesis) (EC 2.4.1.-), encoded by INITIAL GAP FILLING.
- UDP-glucose + glucosyl-galactosyl-glucosyl-inner core oligosaccharide lipid A ⇌ UDP + glucosyl-glucosyl-galactosyl-glucosyl-inner core oligosaccharide lipid A in the cytosol. glucosyltransferase III (LPS core synthesis) (EC 2.4.1.-), encoded by INITIAL GAP FILLING.
- ADP-L-glycero-D-manno-heptose + glucosyl-glucosyl-galactosyl-glucosyl-inner core oligosaccharide lipid A ⇌ ADP + core oligosaccharide lipid A in the cytosol. heptosyltransferase IV (LPS core synthesis) (EC 2.4.1.56), encoded by INITIAL GAP FILLING.
- H+ [extracellular] + Butyrate [extracellular] ⇌ H+ [cytosol] + Butyrate [cytosol]. butanoate transport in via proton symport, encoded by peg.4618.
- H2O [cytosol] + ATP [cytosol] + Molybdate [extracellular] → ADP [cytosol] + Phosphate [cytosol] + H+ [cytosol] + Molybdate [cytosol]. molybdate transport via ABC system (EC 3.6.3.29, 3.A.1.8.-), encoded by peg.2915 and peg.2916 and peg.2917.
- H2O2 + 2 GSH → 2 H2O + Oxidized glutathione in the cytosol. Glutathione:hydrogen-peroxide oxidoreductase (EC 1.11.1.9), encoded by peg.1732.
- NADP + 2 GSH ⇌ NADPH + H+ + Oxidized glutathione in the cytosol. glutathione:NADP+ oxidoreductase (EC 1.8.1.7), encoded by peg.2759.
- H+ [extracellular] + Glucuronate [extracellular] ⇌ H+ [cytosol] + Glucuronate [cytosol]. glucuronate transport in via proton symport (EC 2.A.1.14.-), encoded by peg.2580 or peg.5068.
- H2O [cytosol] + ATP [cytosol] + Sulfoacetate [extracellular] → ADP [cytosol] + Phosphate [cytosol] + H+ [cytosol] + Sulfoacetate [cytosol]. sulfoacetate transport via ABC system, encoded by peg.3911.
- NAD + (S)-3-Hydroxyhexadecanoyl-CoA ⇌ NADH + H+ + 3-Oxopalmitoyl-CoA in the cytosol. (S)-3-Hydroxyhexadecanoyl-CoA:NAD+ oxidoreductase (EC 1.1.1.35), encoded by peg.4642.
- L-Proline [extracellular] ⇌ L-Proline [cytosol]. EX_pro_L_e, encoded by peg.4617.
- H+ [extracellular] + L-Proline [extracellular] ⇌ H+ [cytosol] + L-Proline [cytosol]. L-proline transport in via proton symport, encoded by peg.4617.
- L-Proline [extracellular] + Na+ [extracellular] ⇌ L-Proline [cytosol] + Na+ [cytosol]. Na+:proline symport, encoded by peg.2117.
- H2O [cytosol] + ATP [cytosol] + Zn2+ [extracellular] → ADP [cytosol] + Phosphate [cytosol] + Zn2+ [cytosol] + H+ [cytosol]. Zinc-ABC transport (EC 3.A.1.15.-, 7.2.2.s), encoded by (peg.46 and peg.48 and peg.49) or (peg.4673 and peg.4674 and peg.4675).
- H2O [cytosol] + ATP [cytosol] + L-Histidine [extracellular] → ADP [cytosol] + Phosphate [cytosol] + H+ [cytosol] + L-Histidine [cytosol]. L-Histidine-ABC transport (EC 3.6.3.21), encoded by peg.1263 and peg.1265 and peg.1266.
- H+ [extracellular] + K+ [cytosol] ⇌ H+ [cytosol] + K+ [extracellular]. potassium transport out via proton antiport (EC 2.A.37.-.-), encoded by peg.1 or peg.1298.